Organism: Mus musculus
Category: Metabolite Pathway / Metabolic

Description
A triglyceride (TG, triacylglycerol, TAG, or triacylglyceride) is an ester derived from glycerol and three fatty acids. Triglycerides are the main constituents of body fat in humans and other animals, as well as vegetable fat. They are also present in the blood to enable the bidirectional transference of adipose fat and blood glucose from the liver, and are a major component of human skin oils. (Wikipedia) De novo biosynthesis of triglycerides is also known as the phosphatidic acid pathway, and it is mainly associated with the liver and adipose tissue. All membrane-localized enzymes are coloured dark green in the image. First, dihydroxyacetone phosphate (or glycerone phosphate) from glycolysis is used by the cytosolic enzyme glycerol-3-phosphate dehydrogenase [NAD(+)] to synthesize sn-glycerol 3-phosphate. Second, the mitochondrial outer membrane enzyme glycerol-3-phosphate acyltransferase esterifies an acyl-group to the sn-1 position of sn-glycerol 3-phosphate to form 1-acyl-sn-glycerol 3-phosphate (lysophosphatidic acid or LPA). The next three steps are localized to the endoplasmic reticulum membrane. The enzyme 1-acyl-sn-glycerol-3-phosphate acyltransferase converts LPA into phosphatidic acid (1,2-diacyl-sn-glycerol 3-phosphate) by esterifying an acyl-group to the sn-2 position of the glycerol backbone. Next, magnesium-dependent phosphatidate phosphatase catalyzes the conversion of phosphatidic acid into diacylglycerol. Last, the enzyme diacylglycerol O-acyltransferase synthesizes triacylglycerol from diacylglycerol and a fatty acyl-CoA.

Reactions among these elements
1. Dihydroxyacetone phosphate + NADH => Glycerol 3-phosphate + NAD; enzyme: Glycerol-3-phosphate dehydrogenase [NAD(+)], cytoplasmic (Gpd1)
2. Tetracosanoyl-CoA   + Glycerol 3-phosphate => Coenzyme A + LysoPA(24:0/0:0); enzyme: Glycerol-3-phosphate acyltransferase (Gpam)
3. LysoPA(24:0/0:0) + Dihomo-γ-Linolenoyl-CoA => Coenzyme A + PA(24:0/20:3(8Z,11Z,14Z)); enzyme: 1-Acyl-sn-glycerol-3-phosphate acyltransferase
4. PA(24:0/20:3(8Z,11Z,14Z)) + Water => DG(24:0/20:3(8Z,11Z,14Z)/0:0) + Phosphate; enzyme: Phosphatidate phosphatase
5. DG(24:0/20:3(8Z,11Z,14Z)/0:0) + Dihomo-γ-Linolenoyl-CoA => TG(24:0/20:3(8Z,11Z,14Z)/20:3(8Z,11Z,14Z)) + Coenzyme A; enzyme: Diacylglycerol O-acyltransferase

Proteins
Glycerol-3-phosphate dehydrogenase [NAD(+)], cytoplasmic (Gpd1, P13707)

Metabolites
Coenzyme A; DG(24:0/20:3(8Z,11Z,14Z)/0:0); Dihomo-γ-Linolenoyl-CoA; Dihydroxyacetone phosphate; Glycerol 3-phosphate; Hydrogen Ion; LysoPA(24:0/0:0); NAD; NADH; PA(24:0/20:3(8Z,11Z,14Z)); Phosphate; Tetracosanoyl-CoA  ; TG(24:0/20:3(8Z,11Z,14Z)/20:3(8Z,11Z,14Z)); Water

References
PMID 3027100, PMID 3755721, PMID 3015943, PMID 1721057, PMID 16682971, PMID 16141072, PMID 9299423, PMID 14656967, PMID 15367102, PMID 11792863, PMID 11138012, PMID 9789033

Pathway: De Novo Triacylglycerol Biosynthesis TG(24:0/20:3(8Z,11Z,14Z)/20:3(8Z,11Z,14Z)) (SMP0145621)